Inorganic Ion Transport and Metabolism in Escherichia coli str. K-12 substr. MG1655
Subsystem of results_no_weight_file (opencobra/cobratoolbox), a genome-scale metabolic model of Escherichia coli str. K-12 substr. MG1655. It holds 105 reactions and 74 genes.

1. silver transport out via proton antiport
   silver [cytosol] + H+ [extracellular space] → silver [extracellular space] + H+ [cytosol]
   Genes: cusB and cusC and cusA and cusF
   Evidence: PMID 12829274, 12813074

2. aerobactin reductase
   2 Aerobactin + FADH2 → 2 aerobactin minus Fe3 + FAD + 2 Fe2+ + 2 H+  (cytosol)
   Evidence: PMID 12829269, 12177066, 8436123, 3305505

3. aerobactin secretion (to periplasm)
   aerobactin minus Fe3 [cytosol] + H+ [periplasm] → aerobactin minus Fe3 [periplasm] + H+ [cytosol]
   Note: actual motive force behind secretion unknown.  using proton pumping to approximate energy requirements - MKA AMF

4. iron (Fe+2) transport out via proton antiport (periplasm)
   Fe2+ [cytosol] + H+ [periplasm] → Fe2+ [periplasm] + H+ [cytosol]
   Genes: fieF

5. iron (II) transport via ABC system (periplasm)
   ATP [cytosol] + Fe2+ [periplasm] + H2O [cytosol] → ADP [cytosol] + Fe2+ [cytosol] + H+ [cytosol] + Phosphate [cytosol]
   Genes: feoB
   Evidence: PMID 8407793
   Note: LOCUS:b3409#ABBREVIATION:feoB#

6. iron (II) transport in via proton symport (periplasm)
   Fe2+ [periplasm] + H+ [periplasm] → Fe2+ [cytosol] + H+ [cytosol]
   Genes: mntH

7. iron (+2) transport in via permease (no H+)
   Fe2+ [periplasm] → Fe2+ [cytosol]
   Genes: zupT

8. ferroxidase, EC 1.16.3.1
   4 Fe2+ + 4 H+ + O2 → 4 Fe3+ + 2 H2O  (periplasm)
   Genes: cueO
   Evidence: PMID 15516598

9. iron (III) transport via ABC system (periplasm to cytoplasm), EC 3.6.3.30
   ATP [cytosol] + Fe3+ [periplasm] + H2O [cytosol] → ADP [cytosol] + Fe3+ [cytosol] + H+ [cytosol] + Phosphate [cytosol]

10. aerobactin reductase
   2 Aerobactin + Reduced FMN → 2 aerobactin minus Fe3 + 2 Fe2+ + FMN + 2 H+  (cytosol)
   Evidence: PMID 12829269, 12177066, 8436123, 3305505

11. aerobactin reductase
   2 Aerobactin + Reduced riboflavin → 2 aerobactin minus Fe3 + 2 Fe2+ + 2 H+ + Riboflavin  (cytosol)
   Evidence: PMID 12829269, 12177066, 8436123, 3305505

12. aerobactin Fe-loading reaction (spontaneous)
   aerobactin minus Fe3 + Fe3+ → Aerobactin  (extracellular space)
   Genes: none (spontaneous)
   Evidence: PMID 12829269
   Note: spontaneous reaction in extracellular space - function as siderophore MKA AMF

13. arsenate reductase, EC 1.20.4.1
   arsenate + 2 Reduced glutathione → arsenite + Oxidized glutathione + H2O  (cytosol)
   Genes: (arsC) and (grxB)

14. calcium (Ca+2) transport out via proton antiport (periplasm)
   Calcium [cytosol] + H+ [periplasm] → Calcium [periplasm] + H+ [cytosol]
   Genes: chaA
   Note: LOCUS:b1216#ABBREVIATION:chaA#

15. calcium / sodium antiporter (1:1)
   Calcium [cytosol] + Sodium [periplasm] ⇌ Calcium [periplasm] + Sodium [cytosol]
   Genes: yrbG

16. chloride transport out via proton antiport (2:1) (periplasm)
   2 Chloride [periplasm] + H+ [cytosol] → 2 Chloride [cytosol] + H+ [periplasm]
   Genes: (clcB) or (clcA)
   Evidence: PMID 14985752

17. coprogen(Fe(III)) reductase
   2 coprogen + FADH2 → 2 coprogen unloaded (no Fe(III)) + FAD + 2 Fe2+ + 2 H+  (cytosol)
   Evidence: PMID 8436123, 3305505

18. coprogen unloaded secretion
   coprogen unloaded (no Fe(III)) [cytosol] + H+ [periplasm] → coprogen unloaded (no Fe(III)) [periplasm] + H+ [cytosol]
   Note: presumed reaction - no transporters known.   symport/antiport unknown MKA AMF

19. coprogen unloaded secretion (extracellular)
   coprogen unloaded (no Fe(III)) [periplasm] + H+ [periplasm] → coprogen unloaded (no Fe(III)) [extracellular space] + H+ [cytosol]
   Note: presumed reaction - no transporters known.   symport/antiport unknown MKA AMF

20. coprogen Fe-loading reaction (spontaneaous)
   coprogen unloaded (no Fe(III)) + Fe3+ → coprogen  (extracellular space)
   Genes: none (spontaneous)
   Note: LOCUS:s0001#ABBREVIATION:SPONTANEOUS#

21. coprogen(Fe(III)) reductase
   2 coprogen + Reduced FMN → 2 coprogen unloaded (no Fe(III)) + 2 Fe2+ + FMN + 2 H+  (cytosol)
   Evidence: PMID 8436123, 3305505

22. coprogen(Fe(III)) reductase
   2 coprogen + Reduced riboflavin → 2 coprogen unloaded (no Fe(III)) + 2 Fe2+ + 2 H+ + Riboflavin  (cytosol)
   Evidence: PMID 8436123, 3305505

23. Copper (Cu +1) ABC transporter (periplasm), EC 3.6.3.54
   ATP [cytosol] + Cu+ [cytosol] + H2O [cytosol] → ADP [cytosol] + Cu+ [periplasm] + H+ [cytosol] + Phosphate [cytosol]
   Genes: copA
   Evidence: PMID 12351646

24. Cuprous Oxidase (Cu+1), EC 1.16.3
   4 Cu+ + 4 H+ + O2 → 4 Cu2+ + 2 H2O  (periplasm)
   Genes: cueO
   Evidence: PMID 15516598
   Note: EC # 1.16.3.-
AMF

25. copper transport in via permease (no H+)
   Cu2+ [periplasm] → Cu2+ [cytosol]
   Genes: zupT

26. Copper (Cu+2) ABC transporter (periplasm), EC 3.6.3, 3.6.3.4
   ATP [cytosol] + Cu2+ [cytosol] + H2O [cytosol] → ADP [cytosol] + Cu2+ [periplasm] + H+ [cytosol] + Phosphate [cytosol]
   Genes: zntA

27. Cyanide sulfurtransferase (periplasmic), EC 2.8.1.1
   Hydrogen cyanide + Thiosulfate → H+ + Sulfite + Thiocyanate  (periplasm)
   Genes: pspE

28. FMNH2-dependent monooxygenase, EC 1.14.14.5
   Reduced FMN + Isethionic acid + O2 → FMN + Glycolaldehyde + H2O + H+ + Sulfite  (cytosol)
   Genes: ssuD
   Evidence: PMID 10480865, 10781534
   Note: AMF
PMID: 10480865

29. FMNH2-dependent monooxygenase (methanesulfonate), EC 1.14.14.34, 1.14.14.5, 1.14.14.
   Reduced FMN + methanesulfonate + O2 → Formaldehyde + FMN + H2O + H+ + Sulfite  (cytosol)
   Genes: ssuD
   Evidence: PMID 10480865, 10781534
   Note: AMF
PMID: 10480865

30. FMNH2-dependent monooxygenase (ethanesulfonate)
   ethanesulfonate + Reduced FMN + O2 → Acetaldehyde + FMN + H2O + H+ + Sulfite  (cytosol)
   Genes: ssuD
   Evidence: PMID 10480865, 11750815
   Note: AMF
PMID: 10480865

31. FMNH2-dependent monooxygenase (butanesulfonate), EC 1.14.14.5
   butanesulfonate + Reduced FMN + O2 → Butanal + FMN + H2O + H+ + Sulfite  (cytosol)
   Genes: ssuD
   Evidence: PMID 10480865, 11750815
   Note: AMF
PMID: 10480865

32. FMNH2-dependent monooxygenase (sulfoacetate)
   Reduced FMN + O2 + sulfoacetate → FMN + Glyoxylate + H2O + H+ + Sulfite  (cytosol)
   Genes: ssuD
   Evidence: PMID 10480865, 11750815
   Note: AMF
PMID: 10480865

33. iron transport from ferric-dicitrate via ABC system (periplasm)
   ATP [cytosol] + Fe(III)dicitrate [periplasm] + H2O [cytosol] → ADP [cytosol] + 2 Citrate [cytosol] + Fe3+ [cytosol] + H+ [cytosol] + Phosphate [cytosol]
   Genes: (fecC) and (fecD) and (fecB) and (fecE)
   Evidence: PMID 7654405
   Note: AMF
PMID: 7654405 states only iron gains access to the cytoplasm for ferric citrate reaction

34. ferric 2,3-dihydroxybenzoylserine transport via ABC system (periplasm)
   ATP [cytosol] + ferric 2,3-dihydroxybenzoylserine [periplasm] + H2O [cytosol] → ADP [cytosol] + ferric 2,3-dihydroxybenzoylserine [cytosol] + H+ [cytosol] + Phosphate [cytosol]
   Genes: (fepD) and (fepG) and (fepC) and (fepB)
   Note: LOCUS:b0588#ABBREVIATION:fepC#

35. release of Fe(III) from ferric 2,3-dihydroxybenzoylserine
   ferric 2,3-dihydroxybenzoylserine → 2,3-dihydroxybenzoylserine + Fe3+  (cytosol)

36. ferric-dicitrate transport via ABC system (periplasm)
   ATP [cytosol] + Fe(III)hydroxamate [periplasm] + H2O [cytosol] → ADP [cytosol] + Fe(III)hydroxamate [cytosol] + H+ [cytosol] + Phosphate [cytosol]
   Genes: (fhuB) and (fhuD) and (fhuC)
   Evidence: PMID 14668326
   Note: LOCUS:b0151#ABBREVIATION:fhuC#

37. Fe(III)hydroxamate reductase
   FADH2 + 2 Fe(III)hydroxamate → FAD + 2 Fe2+ + 2 Fe(III)hydoxamate, unloaded + 2 H+  (cytosol)
   Evidence: PMID 12177066, 8436123, 3305505

38. Fe(III)hydroxamate unloaded secretion
   Fe(III)hydoxamate, unloaded [cytosol] + H+ [periplasm] → Fe(III)hydoxamate, unloaded [periplasm] + H+ [cytosol]
   Note: presumed reaction - no transporters known.   symport/antiport unknown MKA AMF

39. Fe(III)hydroxamate unloaded secretion (extracellular)
   Fe(III)hydoxamate, unloaded [periplasm] + H+ [periplasm] → Fe(III)hydoxamate, unloaded [extracellular space] + H+ [cytosol]
   Note: presumed reaction - no transporters known.   symport/antiport unknown MKA AMF

40. Fe(III) hydroxamate Fe-loading reaction (spontaneaous)
   Fe3+ + Fe(III)hydoxamate, unloaded → Fe(III)hydroxamate  (extracellular space)
   Genes: none (spontaneous)
   Note: MKA - necessary rxn for siderophore's function

41. Fe(III)hydroxamate reductase
   2 Fe(III)hydroxamate + Reduced FMN → 2 Fe2+ + 2 Fe(III)hydoxamate, unloaded + FMN + 2 H+  (cytosol)
   Evidence: PMID 12829269, 3305505

42. Fe(III)hydroxamate reductase
   2 Fe(III)hydroxamate + Reduced riboflavin → 2 Fe2+ + 2 Fe(III)hydoxamate, unloaded + 2 H+ + Riboflavin  (cytosol)
   Evidence: PMID 12829269, 12177066, 8436123, 3305505

43. ferrichrome transport via ABC system (periplasm), EC 3.6.3.34
   ATP [cytosol] + Ferrichrome [periplasm] + H2O [cytosol] → ADP [cytosol] + Ferrichrome [cytosol] + H+ [cytosol] + Phosphate [cytosol]
   Genes: (fhuD) and (fhuB) and (fhuC)
   Evidence: PMID 14668326
   Note: LOCUS:b0151#ABBREVIATION:fhuC#

44. Ferrichrome reductase
   FADH2 + 2 Ferrichrome → FAD + 2 Fe2+ + 2 Ferrichrome minus Fe(III) + 2 H+  (cytosol)
   Evidence: PMID 12829269, 12177066, 8436123, 3305505

45. ferrichrome (minus Fe) secretion (to periplasm)
   Ferrichrome minus Fe(III) [cytosol] + H+ [periplasm] → Ferrichrome minus Fe(III) [periplasm] + H+ [cytosol]
   Note: assuming transport is facilitated by proton exchange - actual secretion mech. uncharacterized.   MKA AMF

46. ferrichrome (minus Fe) secretion (to extracellular)
   Ferrichrome minus Fe(III) [periplasm] + H+ [periplasm] → Ferrichrome minus Fe(III) [extracellular space] + H+ [cytosol]
   Note: assuming transport is facilitated by proton exchange - actual secretion mech. uncharacterized.   MKA AMF

47. ferrichrome Fe(III)-loading reaction (spontaneous)
   Fe3+ + Ferrichrome minus Fe(III) → Ferrichrome  (extracellular space)
   Genes: none (spontaneous)
   Evidence: PMID 12829269
   Note: MKA - reaction intrinsinc to function of ferrichrome as a siderophore AMF

48. Ferrichrome reductase
   2 Ferrichrome + Reduced FMN → 2 Fe2+ + 2 Ferrichrome minus Fe(III) + FMN + 2 H+  (cytosol)
   Evidence: PMID 12829269, 12177066, 8436123, 3305505
   Note: MKA
see FCRMRED1 for refferences

49. Ferrichrome reductase
   2 Ferrichrome + Reduced riboflavin → 2 Fe2+ + 2 Ferrichrome minus Fe(III) + 2 H+ + Riboflavin  (cytosol)
   Evidence: PMID 12829269, 12177066, 8436123, 3305505
   Note: MKA
see FCRMRED1 for references

50. Fe-enterobactin transport via ABC system (periplasm), EC 3.6.3.34
   ATP [cytosol] + Fe-enterobactin [periplasm] + H2O [cytosol] → ADP [cytosol] + Fe-enterobactin [cytosol] + H+ [cytosol] + Phosphate [cytosol]
   Genes: (fepD) and (fepG) and (fepC) and (fepB)
   Evidence: PMID 14668326
   Note: LOCUS:b0588#ABBREVIATION:fepC#

51. Enterochelin Esterase (Fe containing)
   Fe-enterobactin + 3 H2O → 3 2,3-dihydroxybenzoylserine + Fe3+ + 3 H+  (cytosol)
   Genes: fes

52. Fe-enterobactin reduction (Fe(III)-unloading)
   FADH2 + 2 Fe-enterobactin → 2 Enterochelin + FAD + 2 Fe2+ + 2 H+  (cytosol)
   Evidence: PMID 12829269, 12177066, 8436123, 3305505

53. Enterochelin Esterase, EC 3.1.1
   Enterochelin + 3 H2O → 3 2,3-dihydroxybenzoylserine + 3 H+  (cytosol)
   Genes: fes

54. Fe-enterobactin reduction (Fe(III)-unloading)
   2 Fe-enterobactin + Reduced FMN → 2 Enterochelin + 2 Fe2+ + FMN + 2 H+  (cytosol)
   Evidence: PMID 12829269, 8436123, 3305505

55. Fe-enterobactin reduction (Fe(III)-unloading)
   2 Fe-enterobactin + Reduced riboflavin → 2 Enterochelin + 2 Fe2+ + 2 H+ + Riboflavin  (cytosol)
   Evidence: PMID 12829269, 8436123, 3305505

56. enterochelin transport (secretion periplasm)
   Enterochelin [periplasm] + H+ [periplasm] → Enterochelin [extracellular space] + H+ [cytosol]
   Evidence: PMID 12068807
   Note: assumption of costing the cell 1 proton to pump out of periplasm, mechanism not known 
PMID: 12068807

57. enterobactin Fe(III) binding (spontaneous)
   Enterochelin + Fe3+ → Fe-enterobactin  (extracellular space)
   Genes: none (spontaneous)

58. ferroxamine transport via ABC system (periplasm)
   ATP [cytosol] + ferroxamine [periplasm] + H2O [cytosol] → ADP [cytosol] + ferroxamine [cytosol] + H+ [cytosol] + Phosphate [cytosol]
   Genes: (fhuB) and (fhuD) and (fhuC)
   Evidence: PMID 14668326
   Note: LOCUS:b0151#ABBREVIATION:fhuC#

59. ferroxamine reductase
   FADH2 + 2 ferroxamine → FAD + 2 Fe2+ + 2 ferroxamine minus Fe(3) + 2 H+  (cytosol)
   Evidence: PMID 12829269, 12177066, 8436123, 3305505

60. ferroxamine (minus Fe3) secretion (to periplasm)
   ferroxamine minus Fe(3) [cytosol] + H+ [periplasm] → ferroxamine minus Fe(3) [periplasm] + H+ [cytosol]
   Note: K-12 re-secrete siderophores, though exact mech has not been found.  using proton antiport to approximate energy requirement -  MKA AMF

61. ferroxamine (minus Fe3) secretion (to extracellular)
   ferroxamine minus Fe(3) [periplasm] + H+ [periplasm] → ferroxamine minus Fe(3) [extracellular space] + H+ [cytosol]
   Note: K-12 re-secrete siderophores, though exact mech has not been found.  using proton antiport to approximate energy requirement -  MKA AMF

62. ferroxamine Fe3-loading reaction (spontaneous)
   Fe3+ + ferroxamine minus Fe(3) → ferroxamine  (extracellular space)
   Genes: none (spontaneous)
   Evidence: PMID 12829269
   Note: spontaneous reaction in extracellular space

63. ferroxamine reductase
   2 ferroxamine + Reduced FMN → 2 Fe2+ + 2 ferroxamine minus Fe(3) + FMN + 2 H+  (cytosol)
   Evidence: PMID 12829269, 12177066, 8436123, 3305505
   Note: see FEOXAMRED1 for references

64. ferroxamine reductase
   2 ferroxamine + Reduced riboflavin → 2 Fe2+ + 2 ferroxamine minus Fe(3) + 2 H+ + Riboflavin  (cytosol)
   Evidence: PMID 12829269, 12177066, 8436123, 3305505
   Note: see FEOXAMR1 for references

reaction also work w/ fad and fmn.  fad may be prefered
MKA

65. Hydrogen sulfide oxidation
   Hydrogen sulfide + 2 O2 → 2 H+ + Sulfate  (cytosol)
   Evidence: PMID 11590601
   Note: Spontaneous Reaction
JLR

66. Mercury (Hg+2) ABC transporter (periplasm)
   ATP [cytosol] + H2O [cytosol] + Hg2+ [cytosol] → ADP [cytosol] + H+ [cytosol] + Hg2+ [periplasm] + Phosphate [cytosol]
   Genes: zntA
   Evidence: PMID 10660539

67. mercury (Hg+2) transport out via proton antiport (periplasm)
   H+ [periplasm] + Hg2+ [cytosol] → H+ [cytosol] + Hg2+ [periplasm]
   Genes: fieF

68. magnesium (Mg+2) transport in/out via proton antiport (periplasm)
   2 H+ [cytosol] + magnesium [periplasm] ⇌ 2 H+ [periplasm] + magnesium [cytosol]

69. magnesium (+2) transport in via diffusion
   magnesium [periplasm] → magnesium [cytosol]
   Genes: corA
   Note: LOCUS:b3816#ABBREVIATION:corA#

70. Magnesium (Mg+2) ABC transporter (ubtake, periplasm), EC 3.6.3.2
   ATP [cytosol] + H2O [cytosol] + magnesium [periplasm] → ADP [cytosol] + H+ [cytosol] + magnesium [cytosol] + Phosphate [cytosol]
   Genes: mgtA

71. molybdate transport via ABC system (periplasm), EC 3.6.3.29
   ATP [cytosol] + H2O [cytosol] + Molybdate [periplasm] → ADP [cytosol] + H+ [cytosol] + Molybdate [cytosol] + Phosphate [cytosol]
   Genes: (cysA) and (cysP) and (cysW) and (cysU) or (cysA) and (cysW) and (sbp) and (cysU) or (modB) and (modA) and (modC)
   Evidence: PMID 9545596
   Note: LOCUS:b0763#ABBREVIATION:modA#

72. nitrious oxide transport (diffusion)
   Nitrous oxide [periplasm] ⇌ Nitrous oxide [cytosol]
   Genes: none (spontaneous)

73. sodium proton antiporter (H:NA is 1.5) (periplasm)
   3 H+ [periplasm] + 2 Sodium [cytosol] → 3 H+ [cytosol] + 2 Sodium [periplasm]
   Genes: nhaB
   Note: LOCUS:b1186#ABBREVIATION:nhaB#

74. sodium proton antiporter (H:NA is 2) (periplasm)
   2 H+ [periplasm] + Sodium [cytosol] → 2 H+ [cytosol] + Sodium [periplasm]
   Genes: nhaA

75. sodium transport out via proton antiport (cytoplasm to periplasm)
   H+ [periplasm] + Sodium [cytosol] → H+ [cytosol] + Sodium [periplasm]
   Genes: (mdfA) or (chaA)
   Evidence: PMID 15371593

76. ammonia reversible transport (periplasm)
   Ammonium [periplasm] ⇌ Ammonium [cytosol]
   Genes: (spontaneous) or (amtB)
   Evidence: PMID 11891327, 15876187

77. NO transport (diffusion)
   Nitric oxide [periplasm] ⇌ Nitric oxide [cytosol]
   Genes: none (spontaneous)

78. o2 transport via diffusion (periplasm)
   O2 [periplasm] ⇌ O2 [cytosol]
   Genes: none (spontaneous)
   Note: tv
renamed from O2TP to O2t to avoid confusion with transport reaction from cytosol to peroxisome
NCD

79. phosphate reversible transport via symport (periplasm)
   H+ [periplasm] + Phosphate [periplasm] ⇌ H+ [cytosol] + Phosphate [cytosol]
   Genes: (pitB) or (pitA)

80. phosphate transport via ABC system (uptake, periplasm), EC 3.6.3.27
   ATP [cytosol] + H2O [cytosol] + Phosphate [periplasm] → ADP [cytosol] + H+ [cytosol] + 2 Phosphate [cytosol]
   Genes: (pstB) and (pstC) and (pstA) and (pstS)
   Note: LOCUS:b3725#ABBREVIATION:pstB#ECNUMBERS:3.6.3.27#

81. SO2 transport via diffusion (periplasm)
   sulfur dioxide [periplasm] ⇌ sulfur dioxide [cytosol]
   Genes: none (spontaneous)
   Note: LOCUS:s0001#ABBREVIATION:SPONTANEOUS#

82. sulfate transport via ABC system (periplasm), EC 3.6.3.25
   ATP [cytosol] + H2O [cytosol] + Sulfate [periplasm] → ADP [cytosol] + H+ [cytosol] + Phosphate [cytosol] + Sulfate [cytosol]
   Genes: (cysA) and (cysW) and (sbp) and (cysU) or (cysP) and (cysA) and (cysW) and (cysU) or (modB) and (modA) and (modC)
   Evidence: PMID 7608089
   Note: LOCUS:b0763#ABBREVIATION:modA#

83. thiosulfate transport via ABC system (periplasm), EC 3.6.3.25
   ATP [cytosol] + H2O [cytosol] + Thiosulfate [periplasm] → ADP [cytosol] + H+ [cytosol] + Phosphate [cytosol] + Thiosulfate [cytosol]
   Genes: (cysP) and (cysA) and (cysW) and (cysU) or (cysA) and (cysW) and (sbp) and (cysU)
   Evidence: PMID 7608089

84. tungstate transport via ABC system (periplasm), EC 3.6.3.55
   ATP [cytosol] + H2O [cytosol] + tungstate [periplasm] → ADP [cytosol] + H+ [cytosol] + Phosphate [cytosol] + tungstate [cytosol]
   Genes: (modB) and (modA) and (modC)
   Evidence: PMID 9545596
   Note: LOCUS:b0763#ABBREVIATION:modA#

85. Cadmium (Cd+2) ABC transporter (periplasm), EC 3.6.3.3, 3.6.3.46
   ATP [cytosol] + Cadmium [cytosol] + H2O [cytosol] → ADP [cytosol] + Cadmium [periplasm] + H+ [cytosol] + Phosphate [cytosol]
   Genes: zntA
   Evidence: PMID 10660539

86. cadmium (+2) transport in via permease (no H+)
   Cadmium [periplasm] → Cadmium [cytosol]
   Genes: zupT

87. cadmium (Cd+2) transport out via proton antiport (periplasm)
   Cadmium [cytosol] + H+ [periplasm] → Cadmium [periplasm] + H+ [cytosol]
   Genes: (zitB) or (fieF)
   Note: LOCUS:b0752#ABBREVIATION:zitB#

88. Cobalt (Co+2) ABC transporter (periplasm)
   ATP [cytosol] + Co2+ [cytosol] + H2O [cytosol] → ADP [cytosol] + Co2+ [periplasm] + H+ [cytosol] + Phosphate [cytosol]
   Genes: zntA

89. cobalt transport in via permease (no H+)
   Co2+ [periplasm] → Co2+ [cytosol]
   Genes: (zupT) or (corA)
   Note: LOCUS:b3040#ABBREVIATION:ygiE#

90. cobalt (Co+2) transport out via proton antiport (periplasm)
   Co2+ [cytosol] + H+ [periplasm] → Co2+ [periplasm] + H+ [cytosol]
   Genes: (fieF) or (zitB)

91. Potassium ABC transporter (periplasm), EC 3.6.3.10, 3.6.3.12
   ATP [cytosol] + H2O [cytosol] + potassium [periplasm] → ADP [cytosol] + H+ [cytosol] + potassium [cytosol] + Phosphate [cytosol]
   Genes: (kdpA) and (kdpC) and (kdpB)

92. potassium transport out via proton antiport (periplasm)
   H+ [periplasm] + potassium [cytosol] → H+ [cytosol] + potassium [periplasm]
   Genes: (kefC) or (chaA) or (kefB) or (mdfA)
   Evidence: PMID 15371593
   Note: LOCUS:b0047#ABBREVIATION:kefC#

93. potassium transport in via proton symport (periplasm)
   H+ [periplasm] + potassium [periplasm] → H+ [cytosol] + potassium [cytosol]
   Genes: (sapD) and (trkA) and (trkH) or (kch) or (kup) or (sapD) and (trkA) and (trkG)
   Evidence: PMID 11682179
   Note: TC: 9.A.5.1.1

94. manganese (Mn+2) transport out via proton antiport (periplasm)
   H+ [periplasm] + Mn2+ [cytosol] → H+ [cytosol] + Mn2+ [periplasm]
   Genes: (fieF) or (zitB)

95. manganese transport in via permease (no H+)
   Mn2+ [periplasm] → Mn2+ [cytosol]
   Genes: zupT

96. Nickle (Ni+2) ABC transporter (periplasm), EC 3.6.3.24
   ATP [cytosol] + H2O [cytosol] + nickel [cytosol] → ADP [cytosol] + H+ [cytosol] + nickel [periplasm] + Phosphate [cytosol]
   Genes: zntA

97. nickel (+2) transport in via permease (no H+)
   nickel [periplasm] → nickel [cytosol]
   Genes: corA
   Note: LOCUS:b3816#ABBREVIATION:corA#

98. nickle (Ni+2) transport out via proton antiport (periplasm)
   H+ [periplasm] + nickel [cytosol] → H+ [cytosol] + nickel [periplasm]
   Genes: (fieF) or (zitB)

99. nickel transport via ABC system (uptake, periplasm), EC 3.6.3.24
   ATP [cytosol] + H2O [cytosol] + nickel [periplasm] → ADP [cytosol] + H+ [cytosol] + nickel [cytosol] + Phosphate [cytosol]
   Genes: (mgtA) or (nikD) and (nikA) and (nikC) and (nikB) and (nikE)
   Note: LOCUS:b3476#ABBREVIATION:nikA#

100. nitrite transport in via proton symport, reversible (periplasm)
   H+ [periplasm] + Nitrite [periplasm] ⇌ H+ [cytosol] + Nitrite [cytosol]
   Genes: (narK) or (nirC)
   Evidence: PMID 11967075, 15667293

101. nitrate transport in via nitrite antiport (periplasm)
   Nitrite [cytosol] + Nitrate [periplasm] → Nitrite [periplasm] + Nitrate [cytosol]
   Genes: (narK) or (narU)
   Evidence: PMID 11967075, 15667293

102. Zinc (Zn+2) ABC transporter, efflux (periplasm), EC 3.6.3.5
   ATP [cytosol] + H2O [cytosol] + Zinc [cytosol] → ADP [cytosol] + H+ [cytosol] + Phosphate [cytosol] + Zinc [periplasm]
   Genes: zntA
   Evidence: PMID 10660539

103. zinc transport in via permease (no H+)
   Zinc [periplasm] → Zinc [cytosol]
   Genes: zupT

104. zinc (Zn+2) transport out via proton antiport (periplasm)
   H+ [periplasm] + Zinc [cytosol] → H+ [cytosol] + Zinc [periplasm]
   Genes: (zitB) or (fieF)

105. zinc (Zn+2) transport via ABC system (periplasm), EC 3.6.3.5
   ATP [cytosol] + H2O [cytosol] + Zinc [periplasm] → ADP [cytosol] + H+ [cytosol] + Phosphate [cytosol] + Zinc [cytosol]
   Genes: (znuA) and (znuC) and (znuB)